4 hydroxyphenylacetate catabolism in an organism or community that the file does not name
Subsystem of NT5021 (franciscozorrilla/melanie_screen_GEMs), a genome-scale metabolic model of an organism or community that the file does not name. It holds 5 reactions and 2 genes.
The model file names no subsystems; reactions are grouped by the subsystem or pathway that their identifiers have in BiGG, VMH, KEGG or MetaCyc, so a group may be only a fragment of its pathway.

reaction | equation | compartment | EC | gene rule | PMID
HPA3MO: 4 hydroxyphenylacetate 3 monooxygenase nadh | H+ + Nicotinamide adenine dinucleotide - reduced + O2 + 4-Hydroxyphenylacetate → H2O + Nicotinamide adenine dinucleotide + 3-4-Dihydroxyphenylacetate | cytosol | 1.14.14.9 | NZ_AP021898_1_2197 | -
DHPDO: 3 4 dihydroxyphenylacetate 2 3 dioxygenase | O2 + 3-4-Dihydroxyphenylacetate → H+ + 2-Hydroxy-5-carboxymethylmuconate-Semialdehyde | cytosol | 1.13.11.15 | - | -
CMCMSAD: 4 carboxy 2 hydroxymuconate 6 semialdehyde dehydrogenase | H2O + Nicotinamide adenine dinucleotide + 2-Hydroxy-5-carboxymethylmuconate-Semialdehyde → 2 H+ + Nicotinamide adenine dinucleotide - reduced + 5-Carboxymethyl-2-hydroxymuconate | cytosol | 1.2.1.60 | - | -
CMHMI: 5 carboxymethyl 2 hydroxymuconate delta isomerase | 5-Carboxymethyl-2-hydroxymuconate → 5-Carboxy-2-oxohept-3-enedioate | cytosol | 5.3.3.10 | - | -
OPTCCL: 5 carboxy 2 oxohept 3 enedioate decarboxylation | H+ + 5-Carboxy-2-oxohept-3-enedioate → CO2 + 2-Hydroxyhepta-2-4-dienedioate | cytosol | - | NZ_AP021898_1_71 | -